L_acidophilus_NCFM (cumbof/muODE): glycine betaine degradation I
Organism: an organism or community that the file does not name
3 reactions and 1 gene.

- H2O + 2-iminiopropanoate → Pyruvate + NH3 in the cytosol. 2-iminopropanoate deaminase (EC 3.5.99.10), no gene assigned.
- H2O + Glycine + 5-10-Methylenetetrahydrofolate ⇌ L-Serine + Tetrahydrofolate in the cytosol. 5,10-Methylenetetrahydrofolate:glycine hydroxymethyltransferase (EC 2.1.2.1), encoded by NC_006814_3_246. KEGG R00945; MetaNetX MNXR100142.
- L-Serine + H4MPT → H2O + Glycine + 5,10-Methylenetetrahydromethanopterin in the cytosol. 5,10-methylenetetrahydromethanopterin:glycine hydroxymethyltransferase (EC 2.1.2.1), encoded by NC_006814_3_246. Closed in the default model.